EMBL GEMs Actinomyces oris T14V: Tyrosine, Tryptophan, and Phenylalanine Metabolism
Organism: Actinomyces oris T14V
19 reactions and 19 genes.
The model file names no subsystems; reactions are grouped by the subsystem or pathway that their identifiers have in BiGG, VMH, KEGG or MetaCyc, so a group may be only a fragment of its pathway.

1. 3-deoxy-D-arabino-heptulosonate 7-phosphate synthetase, EC 2.5.1.54
   D-Erythrose 4-phosphate + H2O + Phosphoenolpyruvate -> 2-Dehydro-3-deoxy-D-arabino-heptonate 7-phosphate + Phosphate  (cytosol)
   Genes: WP_060958008.1

2. 3-dehydroquinate synthase, EC 4.2.3.4
   2-Dehydro-3-deoxy-D-arabino-heptonate 7-phosphate -> 3-Dehydroquinate + Phosphate  (cytosol)
   Genes: WP_060957874.1

3. 3-dehydroquinate dehydratase, irreversible, EC 4.2.1.10
   3-Dehydroquinate -> 3-Dehydroshikimate + H2O  (cytosol)
   Genes: WP_060957286.1

4. Shikimate dehydrogenase, EC 1.1.1.282
   3-Dehydroshikimate + H+ + NADPH <-> NADP+ + Shikimate  (cytosol)
   Genes: WP_060957872.1

5. Shikimate kinase, EC 2.7.1.71
   ATP + Shikimate -> ADP + H+ + Shikimate 5-phosphate  (cytosol)
   Genes: WP_060957875.1

6. 3-phosphoshikimate 1-carboxyvinyltransferase, EC 2.5.1.19
   Phosphoenolpyruvate + Shikimate 5-phosphate <-> 5-O-(1-Carboxyvinyl)-3-phosphoshikimate + Phosphate  (cytosol)
   Genes: WP_060957935.1 or WP_081093130.1

7. Chorismate synthase, EC 4.2.3.5
   5-O-(1-Carboxyvinyl)-3-phosphoshikimate -> Chorismate + Phosphate  (cytosol)
   Genes: WP_060957873.1

8. Anthranilate synthase, EC 4.1.3.27
   Chorismate + L-Glutamine -> Anthranilate + L-Glutamate + H+ + Pyruvate  (cytosol)
   Genes: WP_060958053.1 and WP_060958054.1

9. Anthranilate phosphoribosyltransferase, EC 2.4.2.18
   Anthranilate + 5-Phospho-alpha-D-ribose 1-diphosphate -> Diphosphate + N-(5-Phospho-D-ribosyl)anthranilate  (cytosol)
   Genes: WP_060958054.1

10. Phosphoribosylanthranilate isomerase (irreversible), EC 5.3.1.24
   N-(5-Phospho-D-ribosyl)anthranilate -> 1-(2-Carboxyphenylamino)-1-deoxy-D-ribulose 5-phosphate  (cytosol)
   Genes: WP_060957742.1

11. Indole-3-glycerol-phosphate synthase, EC 4.1.1.48
   1-(2-Carboxyphenylamino)-1-deoxy-D-ribulose 5-phosphate + H+ -> C'-(3-Indolyl)-glycerol 3-phosphate + CO2 + H2O  (cytosol)
   Genes: WP_010615152.1

12. Tryptophan synthase (indoleglycerol phosphate), EC 4.2.1.20
   C'-(3-Indolyl)-glycerol 3-phosphate + L-Serine -> Glyceraldehyde 3-phosphate + H2O + L-Tryptophan  (cytosol)
   Genes: WP_060958055.1 and WP_060958056.1

13. Tryptophan synthase (indoleglycerol phosphate), EC 4.2.1.20
   C'-(3-Indolyl)-glycerol 3-phosphate -> Glyceraldehyde 3-phosphate + Indole  (cytosol)
   Genes: WP_060958055.1 and WP_060958056.1

14. Tryptophan synthase (indole), EC 4.2.1.20
   Indole + L-Serine -> H2O + L-Tryptophan  (cytosol)
   Genes: WP_060958055.1 and WP_060958056.1

15. Phenylalanine transaminase, EC 2.6.1.9
   2-Oxoglutarate + L-Phenylalanine <-> L-Glutamate + Phenylpyruvate  (cytosol)
   Genes: WP_010614513.1 or WP_060957079.1 or WP_081093112.1

16. Tyrosine transaminase, EC 2.6.1.1, 2.6.1.5, 2.6.1.57
   2-Oxoglutarate + L-Tyrosine <-> 3-(4-Hydroxyphenyl)pyruvate + L-Glutamate  (cytosol)
   Genes: WP_010614513.1 or WP_081093112.1

17. Chorismate mutase, EC 5.4.99.5
   Chorismate -> Prephenate  (cytosol)
   Genes: WP_060957619.1

18. Prephenate dehydrogenase, EC 1.3.1.12
   NAD+ + Prephenate -> 3-(4-Hydroxyphenyl)pyruvate + CO2 + NADH  (cytosol)
   Genes: WP_060957619.1 or WP_060957935.1

19. Prephenate dehydratase, EC 4.2.1.91
   H+ + Prephenate -> CO2 + H2O + Phenylpyruvate  (cytosol)
   Genes: WP_060956970.1